Path2Models BMID000000142456: Carotenoid biosynthesis
Organism: Pseudomonas stutzeri (strain DSM 4166 / CMT.9.A)
22 reactions and 4 genes.
The model assigns no subsystems; reactions are grouped by the KEGG pathway of their KEGG reaction, so a group may be only a fragment of its pathway. Arrows are two-way because the pipeline did not curate directions.

1. alpha-cryptoxanthin,NADH:oxygen 3-oxidoreductase, EC 1.14.13.129
   H2O + lutein + NAD(+) <-> H(+) + NADH(2-) + alpha-cryptoxanthin + dioxygen  (intracellular)
   Genes: PSTAA_3964
   KEGG R07851

2. echinenone,NADH:oxygen 3'-oxidoreductase, EC 1.14.13.129
   H2O + 3'-hydroxyechinenone + NAD(+) <-> H(+) + NADH(2-) + echinenone + dioxygen  (intracellular)
   Genes: PSTAA_3964
   KEGG R07561

3. echinenone,NADH:oxygen 3-oxidoreductase, EC 1.14.13.129
   H2O + 3-hydroxyechinenone + NAD(+) <-> H(+) + NADH(2-) + echinenone + dioxygen  (intracellular)
   Genes: PSTAA_3964
   KEGG R07562

4. canthaxanthin,NADH:oxygen 3-oxidoreductase, EC 1.14.13.129
   H2O + adonirubin + NAD(+) <-> H(+) + NADH(2-) + canthaxanthin + dioxygen  (intracellular)
   Genes: PSTAA_3964
   KEGG R07568

5. phoenicoxanthin,NADH:oxygen 3'-oxidoreductase, EC 1.14.13.129
   H2O + astaxanthin + NAD(+) <-> H(+) + NADH(2-) + adonirubin + dioxygen  (intracellular)
   Genes: PSTAA_3964
   KEGG R07572

6. 3'-hydroxyechinenone,NADH:oxygen 3-oxidoreductase, EC 1.14.13.129
   H2O + adonixanthin + NAD(+) <-> H(+) + NADH(2-) + 3'-hydroxyechinenone + dioxygen  (intracellular)
   Genes: PSTAA_3964
   KEGG R07569

7. 3-hydroxyechinenone,NADH:oxygen 3'-oxidoreductase, EC 1.14.13.129
   H2O + adonixanthin + NAD(+) <-> H(+) + NADH(2-) + dioxygen + 3-hydroxyechinenone  (intracellular)
   Genes: PSTAA_3964
   KEGG R07570

8. beta-cryptoxanthin,NADH:oxygen 3'-oxidoreductase, EC 1.14.13.129
   H2O + zeaxanthin + NAD(+) <-> H(+) + NADH(2-) + beta-cryptoxanthin + dioxygen  (intracellular)
   Genes: PSTAA_3964
   KEGG R07559

9. beta-carotene,NADH:oxygen 3-oxidoreductase, EC 1.14.13.129
   beta-cryptoxanthin + H2O + NAD(+) <-> H(+) + NADH(2-) + dioxygen + all-trans-beta-carotene  (intracellular)
   Genes: PSTAA_3964
   KEGG R07558

10. carotenoid beta-end group lyase (decyclizing), EC 5.5.1.19
   all-trans-beta-carotene <-> gamma-carotene  (intracellular)
   Genes: PSTAA_3967
   KEGG R03824

11. carotenoid beta-end group lyase (decyclizing), EC 5.5.1.19
   lycopene <-> gamma-carotene  (intracellular)
   Genes: PSTAA_3967
   KEGG R05341

12. alpha-carotene,NADH:oxygen 3-oxidoreductase, EC 1.14.13.129
   H2O + NAD(+) + zeinoxanthin <-> H(+) + NADH(2-) + alpha-carotene + dioxygen  (intracellular)
   Genes: PSTAA_3964
   KEGG R07530

13. carotenoid beta-end group lyase (decyclizing), EC 5.5.1.-, 5.5.1.19
   delta-carotene <-> alpha-carotene  (intracellular)
   Genes: PSTAA_3967
   KEGG R06962

14. Neurosporene, hydrogen-donor:oxygen oxidoreductase, EC 1.3.5.6, 1.3.99.26, 1.3.99.30, 1.3.99.31
   2 H2O + lycopene + an oxidized electron acceptor <-> AH2 + dioxygen + neurosporene  (intracellular)
   Genes: PSTAA_3966
   KEGG R04800

15. 15-cis-phytoene:acceptor oxidoreductase, EC 1.3.99.-, 1.3.99.28, 1.3.99.29, 1.3.99.30, 1.3.99.31
   15-cis-phytoene + an oxidized electron acceptor <-> all-trans-phytofluene + AH2  (intracellular)
   Genes: PSTAA_3966
   KEGG R09692

16. 15-cis-phytoene:acceptor oxidoreductase, EC 1.3.5.5, 1.3.99.-, 1.3.99.28, 1.3.99.29, 1.3.99.30, 1.3.99.31
   all-trans-zeta-carotene + AH2 <-> all-trans-phytofluene + an oxidized electron acceptor  (intracellular)
   Genes: PSTAA_3966
   KEGG R04787

17. zeta-Carotene, hydrogen-donor:oxygen oxidoreductase, EC 1.3.5.6, 1.3.99.26, 1.3.99.28, 1.3.99.30, 1.3.99.31
   2 H2O + an oxidized electron acceptor + neurosporene <-> all-trans-zeta-carotene + AH2 + dioxygen  (intracellular)
   Genes: PSTAA_3966
   KEGG R04798

18. carotenoid beta-end group lyase (decyclizing), EC 5.5.1.-, 5.5.1.19
   neurosporene <-> beta-zeacarotene  (intracellular)
   Genes: PSTAA_3967
   KEGG R04801

19. carotenoid beta-end group lyase (decyclizing), EC 5.5.1.19
   beta-zeacarotene <-> 7,8-Dihydro-beta-carotene  (intracellular)
   Genes: PSTAA_3967
   KEGG R07856

20. Geranylgeranyl-diphosphate:geranylgeranyl-diphosphate geranylgeranyltransferase, EC 2.5.1.32, 2.5.1.99
   2 Geranylgeranyl diphosphate <-> diphosphate(3-) + (1R,2R,3R)-prephytoene diphosphate  (intracellular)
   Genes: PSTAA_3965
   KEGG R02065

21. prephytoene diphosphate:geranylgeranyl-diphosphate geranylgeranyltransferase, EC 2.5.1.32
   diphosphate(3-) + 15-cis-phytoene <-> (1R,2R,3R)-prephytoene diphosphate  (intracellular)
   Genes: PSTAA_3965
   KEGG R04218

22. prephytoene diphosphate:geranylgeranyl-diphosphate geranylgeranyltransferase, EC 2.5.1.32, 2.5.1.99
   diphosphate(3-) + all-trans-phytoene <-> (1R,2R,3R)-prephytoene diphosphate  (intracellular)
   Genes: PSTAA_3965
   KEGG R07270

Genes: PSTAA_3967, PSTAA_3964, PSTAA_3965, PSTAA_3966